N10-formyl-tetrahydrofolate biosynthesis in Limosilactobacillus reuteri
Subsystem of Lreu_ra_me (Lactobacillus_reuteri_MM41A_GEM), a genome-scale metabolic model of Limosilactobacillus reuteri. It holds 4 reactions and 3 genes.

1. serine hydroxymethyltransferase;5,10-methylenetetrahydrofolate:glycine hydroxymethyltransferase
   L-serine + H4PteGlun <=> glycine + (-)CH2H4folate + H2O  (unknownCompartment1)
   Genes: MBLCLPDI_00504

2. dTMP synthase;thymidylate synthase;5,10-methylenetetrahydrofolate:dUMP C-methyltransferase
   dUMP + (-)CH2H4folate => DIHYDROFOLATE-GLU-N + dTMP  (unknownCompartment1)
   Genes: MBLCLPDI_00857

3. NADP-dependent methylene tetrahydrofolate dehydrogenase;NADP+-dependent methylenetetrahydrofolate dehydrogenase;NADP-dependent methylenetetrahydrofolate dehydrogenase;5,10-methylenetetrahydrofolate:NADP+ oxidoreductase
   (-)CH2H4folate + NADP+ <=> 5-10-METHENYL-THF-GLU-N + NADPH  (unknownCompartment1)
   Genes: MBLCLPDI_01316

4. methenyl tetrahydrofolate cyclohydrolase;methenyltetrahydrofolate cyclohydrolase;5,10-methenyltetrahydrofolate 5-hydrolase (decyclizing);5,10-methenyl-tetrahydropteroyl-[gamma-Glu] 5-hydrolase (decyclizing)
   5-10-METHENYL-THF-GLU-N + H2O <=> FORMYL-THF-GLU-N + H+  (unknownCompartment1)
   Genes: MBLCLPDI_01316